One subsystem of iSbBS512_1146 (pascalaldo/bigg_models_data), a genome-scale metabolic model of an organism or community that the file does not name: 239 reactions and 23 genes (part 2 of 2).

121. Glycerophosphodiester phosphodiesterase (Glycerophosphocholine), EC 3.1.4.2, 3.1.4.46
   sn-Glycero-3-phosphocholine + H2O → Glycerol 3-phosphate + Choline + H+  (periplasm)
   Genes: SbBS512_E2621

122. Glycerophosphodiester phosphodiesterase (Glycerophosphoserine), EC 3.1.4.46
   Glycerophosphoserine + H2O → L-Serine + H+ + Glycerol 3-phosphate  (cytosol)
   Genes: SbBS512_E3875

123. Glycerophosphodiester phosphodiesterase (Glycerophosphoserine), EC 3.1.4.46
   Glycerophosphoserine + H2O → Glycerol 3-phosphate + L-Serine + H+  (periplasm)
   Genes: SbBS512_E2621

124. Glycerophosphodiester phosphodiesterase (Glycerophosphoinositol), EC 3.1.4.44
   H2O + sn-Glycero-3-phospho-1-inositol → H+ + myo-Inositol + Glycerol 3-phosphate  (cytosol)
   Genes: SbBS512_E3875

125. Glycerophosphodiester phosphodiesterase (Glycerophosphoinositol), EC 3.1.4.44
   sn-Glycero-3-phospho-1-inositol + H2O → Glycerol 3-phosphate + myo-Inositol + H+  (periplasm)
   Genes: SbBS512_E2621

126. Lysophospholipase L2 (2-acylglycerophosphotidate, n-C12:0), EC 3.1.1.5
   2-dodecanoyl-sn-glycerol 3-phosphate + H2O → 2 H+ + Dodecanoate (n-C12:0) + Glycerol 3-phosphate  (cytosol)
   Genes: SbBS512_E4292

127. Lysophospholipase L2 (2-acylglycerophosphotidate, n-C14:0), EC 3.1.1.5
   2-tetradecanoyl-sn-glycerol 3-phosphate + H2O → tetradecanoate (n-C14:0) + 2 H+ + Glycerol 3-phosphate  (cytosol)
   Genes: SbBS512_E4292

128. Lysophospholipase L2 (2-acylglycerophosphotidate, n-C14:1), EC 3.1.1.5
   2-tetradec-7-enoyl-sn-glycerol 3-phosphate + H2O → tetradecenoate (n-C14:1) + 2 H+ + Glycerol 3-phosphate  (cytosol)
   Genes: SbBS512_E4292

129. Lysophospholipase L2 (2-acylglycerophosphotidate, n-C16:0), EC 3.1.1.5
   H2O + 2-hexadecanoyl-sn-glycerol 3-phosphate → Hexadecanoate (n-C16:0) + 2 H+ + Glycerol 3-phosphate  (cytosol)
   Genes: SbBS512_E4292

130. Lysophospholipase L2 (2-acylglycerophosphotidate, n-C16:1)
   2-hexadec-9-enoyl-sn-glycerol 3-phosphate + H2O → Hexadecenoate (n-C16:1) + 2 H+ + Glycerol 3-phosphate  (cytosol)
   Genes: SbBS512_E4292

131. Lysophospholipase L2 (2-acylglycerophosphotidate, n-C18:0), EC 3.1.1.5
   H2O + 2-octadecanoyl-sn-glycerol 3-phosphate → 2 H+ + octadecanoate (n-C18:0) + Glycerol 3-phosphate  (cytosol)
   Genes: SbBS512_E4292

132. Lysophospholipase L2 (2-acylglycerophosphotidate, n-C18:1)
   2-octadec-11-enoyl-sn-glycerol 3-phosphate + H2O → 2 H+ + Glycerol 3-phosphate + octadecenoate (n-C18:1)  (cytosol)
   Genes: SbBS512_E4292

133. Lysophospholipase L2 (2-acylglycerophosphoethanolamine, n-C12:0)
   2-Acyl-sn-glycero-3-phosphoethanolamine (n-C12:0) + H2O → sn-Glycero-3-phosphoethanolamine + H+ + Dodecanoate (n-C12:0)  (cytosol)
   Genes: SbBS512_E4292

134. Lysophospholipase L2 (2-acylglycerophosphoethanolamine, n-C14:0)
   H2O + 2-Acyl-sn-glycero-3-phosphoethanolamine (n-C14:0) → tetradecanoate (n-C14:0) + sn-Glycero-3-phosphoethanolamine + H+  (cytosol)
   Genes: SbBS512_E4292

135. Lysophospholipase L2 (2-acylglycerophosphoethanolamine, n-C14:1)
   H2O + 2-Acyl-sn-glycero-3-phosphoethanolamine (n-C14:1) → sn-Glycero-3-phosphoethanolamine + tetradecenoate (n-C14:1) + H+  (cytosol)
   Genes: SbBS512_E4292

136. Lysophospholipase L2 (2-acylglycerophosphoethanolamine, n-C16:0), EC 3.1.1.5
   H2O + 2-Acyl-sn-glycero-3-phosphoethanolamine (n-C16:0) → Hexadecanoate (n-C16:0) + sn-Glycero-3-phosphoethanolamine + H+  (cytosol)
   Genes: SbBS512_E4292

137. Lysophospholipase L2 (2-acylglycerophosphoethanolamine, n-C16:1)
   2-Acyl-sn-glycero-3-phosphoethanolamine (n-C16:1) + H2O → sn-Glycero-3-phosphoethanolamine + Hexadecenoate (n-C16:1) + H+  (cytosol)
   Genes: SbBS512_E4292

138. Lysophospholipase L2 (2-acylglycerophosphoethanolamine, n-C18:0), EC 3.1.1.5
   2-Acyl-sn-glycero-3-phosphoethanolamine (n-C18:0) + H2O → sn-Glycero-3-phosphoethanolamine + H+ + octadecanoate (n-C18:0)  (cytosol)
   Genes: SbBS512_E4292

139. Lysophospholipase L2 (2-acylglycerophosphoethanolamine, n-C18:1)
   2-Acyl-sn-glycero-3-phosphoethanolamine (n-C18:1) + H2O → sn-Glycero-3-phosphoethanolamine + H+ + octadecenoate (n-C18:1)  (cytosol)
   Genes: SbBS512_E4292

140. Lysophospholipase L2 (2-acylglycerophosphoglycerol, n-C12:0)
   H2O + 2-Acyl-sn-glycero-3-phosphoglycerol (n-C12:0) → Glycerophosphoglycerol + H+ + Dodecanoate (n-C12:0)  (cytosol)
   Genes: SbBS512_E4292

141. Lysophospholipase L2 (2-acylglycerophosphoglycerol, n-C14:0)
   2-Acyl-sn-glycero-3-phosphoglycerol (n-C14:0) + H2O → Glycerophosphoglycerol + H+ + tetradecanoate (n-C14:0)  (cytosol)
   Genes: SbBS512_E4292

142. Lysophospholipase L2 (2-acylglycerophosphoglycerol, n-C14:1)
   H2O + 2-Acyl-sn-glycero-3-phosphoglycerol (n-C14:1) → Glycerophosphoglycerol + tetradecenoate (n-C14:1) + H+  (cytosol)
   Genes: SbBS512_E4292

143. Lysophospholipase L2 (2-acylglycerophosphoglycerol, n-C16:0)
   2-Acyl-sn-glycero-3-phosphoglycerol (n-C16:0) + H2O → Hexadecanoate (n-C16:0) + Glycerophosphoglycerol + H+  (cytosol)
   Genes: SbBS512_E4292

144. Lysophospholipase L2 (2-acylglycerophosphoglycerol, n-C16:1)
   H2O + 2-Acyl-sn-glycero-3-phosphoglycerol (n-C16:1) → Glycerophosphoglycerol + Hexadecenoate (n-C16:1) + H+  (cytosol)
   Genes: SbBS512_E4292

145. Lysophospholipase L2 (2-acylglycerophosphoglycerol, n-C18:0)
   H2O + 2-Acyl-sn-glycero-3-phosphoglycerol (n-C18:0) → Glycerophosphoglycerol + H+ + octadecanoate (n-C18:0)  (cytosol)
   Genes: SbBS512_E4292

146. Lysophospholipase L2 (2-acylglycerophosphoglycerol, n-C18:1)
   2-Acyl-sn-glycero-3-phosphoglycerol (n-C18:1) + H2O → Glycerophosphoglycerol + H+ + octadecenoate (n-C18:1)  (cytosol)
   Genes: SbBS512_E4292

147. phosphatidylglycerol phosphate phosphatase (periplasm, n-C14:0), EC 3.1.3.27
   H2O + Phosphatidylglycerophosphate (didodecanoyl, n-C12:0) → Phosphate + Phosphatidylglycerol (didodecanoyl, n-C12:0)  (periplasm)
   Genes: SbBS512_E0339 or SbBS512_E1506

148. cardiolipin synthase (periplasmic, n-C12:0)
   2 Phosphatidylglycerol (didodecanoyl, n-C12:0) ⇌ cardiolipin (tetradodecanoyl, n-C12:0) + Glycerol  (periplasm)
   Genes: SbBS512_E2563 or SbBS512_E1418

149. cardiolipin hydrolase (periplasm, n-C12:0)
   cardiolipin (tetradodecanoyl, n-C12:0) + H2O → Phosphatidylglycerol (didodecanoyl, n-C12:0) + 1,2-didodecanoyl-sn-glycerol 3-phosphate + H+  (periplasm)

150. Phosphatidate phosphatase (periplasmic, n-C12:0)
   1,2-didodecanoyl-sn-glycerol 3-phosphate + H2O → Phosphate + 1,2-Diacyl-sn-glycerol (didodecanoyl, n-C12:0)  (periplasm)
   Genes: SbBS512_E1506

151. Phospholipase A1 (phosphatidate, n-C12:0) (periplasm), EC 3.1.1.32
   1,2-didodecanoyl-sn-glycerol 3-phosphate + H2O → 2-dodecanoyl-sn-glycerol 3-phosphate + Dodecanoate (n-C12:0)  (periplasm)
   Genes: SbBS512_E4288

152. Phospholipase A2 (phosphatidate, n-C12:0) (periplasm), EC 3.1.1.4
   1,2-didodecanoyl-sn-glycerol 3-phosphate + H2O → Dodecanoate (n-C12:0) + 1-dodecanoyl-sn-glycerol 3-phosphate + H+  (periplasm)
   Genes: SbBS512_E4288

153. Lysophospholipase L1 (2-acylglycerophosphotidate, n-C12:0) (periplasm), EC 3.1.1.5
   1-dodecanoyl-sn-glycerol 3-phosphate + H2O → Glycerol 3-phosphate + Dodecanoate (n-C12:0) + H+  (periplasm)
   Genes: SbBS512_E0429

154. Phospholipase A1 (phosphatidylglycerol, n-C12:0) (periplasm)
   Phosphatidylglycerol (didodecanoyl, n-C12:0) + H2O → 2-Acyl-sn-glycero-3-phosphoglycerol (n-C12:0) + H+ + Dodecanoate (n-C12:0)  (periplasm)
   Genes: SbBS512_E4288

155. Phospholipase A2 (phosphatidylglycerol, n-C12:0) (periplasm)
   Phosphatidylglycerol (didodecanoyl, n-C12:0) + H2O → 1-Acyl-sn-glycero-3-phosphoglycerol (n-C12:0) + Dodecanoate (n-C12:0) + H+  (periplasm)
   Genes: SbBS512_E4288

156. Lysophospholipase L1 (2-acylglycerophosphoglycerol, n-C12:0) (periplasm)
   1-Acyl-sn-glycero-3-phosphoglycerol (n-C12:0) + H2O → Dodecanoate (n-C12:0) + Glycerophosphoglycerol + H+  (periplasm)
   Genes: SbBS512_E0429

157. Glycerophosphodiester phosphodiesterase (Glycerophosphoglycerol), EC 3.1.4.46
   Glycerophosphoglycerol + H2O → Glycerol 3-phosphate + Glycerol + H+  (periplasm)
   Genes: SbBS512_E2621

158. cardiolipin synthase (periplasmic, n-C14:0)
   2 Phosphatidylglycerol (ditetradecanoyl, n-C14:0) ⇌ cardiolipin (tetratetradecanoyl, n-C14:0) + Glycerol  (periplasm)
   Genes: SbBS512_E1418 or SbBS512_E2563

159. cardiolipin hydrolase (periplasm, n-C14:0)
   cardiolipin (tetratetradecanoyl, n-C14:0) + H2O → 1,2-ditetradecanoyl-sn-glycerol 3-phosphate + H+ + Phosphatidylglycerol (ditetradecanoyl, n-C14:0)  (periplasm)

160. Phosphatidate phosphatase (periplasmic, n-C14:0)
   1,2-ditetradecanoyl-sn-glycerol 3-phosphate + H2O → Phosphate + 1,2-Diacyl-sn-glycerol (ditetradecanoyl, n-C14:0)  (periplasm)
   Genes: SbBS512_E1506

161. Phospholipase A1 (phosphatidate, n-C14:0) (periplasm), EC 3.1.1.32
   1,2-ditetradecanoyl-sn-glycerol 3-phosphate + H2O → 2-tetradecanoyl-sn-glycerol 3-phosphate + tetradecanoate (n-C14:0)  (periplasm)
   Genes: SbBS512_E4288

162. Phospholipase A2 (phosphatidate, n-C14:0) (periplasm), EC 3.1.1.4
   1,2-ditetradecanoyl-sn-glycerol 3-phosphate + H2O → 1-tetradecanoyl-sn-glycerol 3-phosphate + tetradecanoate (n-C14:0) + H+  (periplasm)
   Genes: SbBS512_E4288

163. Lysophospholipase L1 (2-acylglycerophosphotidate, n-C14:0) (periplasm), EC 3.1.1.5
   1-tetradecanoyl-sn-glycerol 3-phosphate + H2O → H+ + Glycerol 3-phosphate + tetradecanoate (n-C14:0)  (periplasm)
   Genes: SbBS512_E0429

164. Phospholipase A1 (phosphatidylglycerol, n-C14:0) (periplasm)
   Phosphatidylglycerol (ditetradecanoyl, n-C14:0) + H2O → 2-Acyl-sn-glycero-3-phosphoglycerol (n-C14:0) + tetradecanoate (n-C14:0) + H+  (periplasm)
   Genes: SbBS512_E4288

165. Phospholipase A2 (phosphatidylglycerol, n-C14:0) (periplasm)
   Phosphatidylglycerol (ditetradecanoyl, n-C14:0) + H2O → tetradecanoate (n-C14:0) + H+ + 1-Acyl-sn-glycero-3-phosphoglycerol (n-C14:0)  (periplasm)
   Genes: SbBS512_E4288

166. Lysophospholipase L1 (2-acylglycerophosphoglycerol, n-C14:0) (periplasm)
   1-Acyl-sn-glycero-3-phosphoglycerol (n-C14:0) + H2O → Glycerophosphoglycerol + tetradecanoate (n-C14:0) + H+  (periplasm)
   Genes: SbBS512_E0429

167. cardiolipin synthase (periplasmic, n-C14:1)
   2 Phosphatidylglycerol (ditetradec-7-enoyl, n-C14:1) ⇌ Glycerol + cardiolipin (tetratetradec-7-enoyl, n-C14:1)  (periplasm)
   Genes: SbBS512_E2563 or SbBS512_E1418

168. cardiolipin hydrolase (periplasm, n-C14:1)
   cardiolipin (tetratetradec-7-enoyl, n-C14:1) + H2O → 1,2-ditetradec-7-enoyl-sn-glycerol 3-phosphate + Phosphatidylglycerol (ditetradec-7-enoyl, n-C14:1) + H+  (periplasm)

169. Phosphatidate phosphatase (periplasmic, n-C14:1)
   1,2-ditetradec-7-enoyl-sn-glycerol 3-phosphate + H2O → Phosphate + 1,2-Diacyl-sn-glycerol (ditetradec-7-enoyl, n-C14:1)  (periplasm)
   Genes: SbBS512_E1506

170. Phospholipase A1 (phosphatidate, n-C14:1) (periplasm), EC 3.1.1.32
   1,2-ditetradec-7-enoyl-sn-glycerol 3-phosphate + H2O → tetradecenoate (n-C14:1) + 2-tetradec-7-enoyl-sn-glycerol 3-phosphate  (periplasm)
   Genes: SbBS512_E4288

171. Phospholipase A2 (phosphatidate, n-C14:1) (periplasm), EC 3.1.1.4
   1,2-ditetradec-7-enoyl-sn-glycerol 3-phosphate + H2O → 1-tetradec-7-enoyl-sn-glycerol 3-phosphate + tetradecenoate (n-C14:1) + H+  (periplasm)
   Genes: SbBS512_E4288

172. Lysophospholipase L1 (2-acylglycerophosphotidate, n-C14:1) (periplasm), EC 3.1.1.5
   1-tetradec-7-enoyl-sn-glycerol 3-phosphate + H2O → Glycerol 3-phosphate + tetradecenoate (n-C14:1) + H+  (periplasm)
   Genes: SbBS512_E0429

173. Phospholipase A1 (phosphatidylglycerol, n-C14:1) (periplasm)
   Phosphatidylglycerol (ditetradec-7-enoyl, n-C14:1) + H2O → 2-Acyl-sn-glycero-3-phosphoglycerol (n-C14:1) + tetradecenoate (n-C14:1) + H+  (periplasm)
   Genes: SbBS512_E4288

174. Phospholipase A2 (phosphatidylglycerol, n-C14:1) (periplasm)
   Phosphatidylglycerol (ditetradec-7-enoyl, n-C14:1) + H2O → tetradecenoate (n-C14:1) + 1-Acyl-sn-glycero-3-phosphoglycerol (n-C14:1) + H+  (periplasm)
   Genes: SbBS512_E4288

175. Lysophospholipase L1 (2-acylglycerophosphoglycerol, n-C14:1) (periplasm)
   1-Acyl-sn-glycero-3-phosphoglycerol (n-C14:1) + H2O → tetradecenoate (n-C14:1) + Glycerophosphoglycerol + H+  (periplasm)
   Genes: SbBS512_E0429

176. cardiolipin synthase (periplasmic, n-C16:0)
   2 Phosphatidylglycerol (dihexadecanoyl, n-C16:0) ⇌ cardiolipin (tetrahexadecanoyl, n-C16:0) + Glycerol  (periplasm)
   Genes: SbBS512_E2563 or SbBS512_E1418

177. cardiolipin hydrolase (periplasm, n-C16:0)
   cardiolipin (tetrahexadecanoyl, n-C16:0) + H2O → 1,2-dihexadecanoyl-sn-glycerol 3-phosphate + H+ + Phosphatidylglycerol (dihexadecanoyl, n-C16:0)  (periplasm)

178. Phosphatidate phosphatase (periplasmic, n-C16:0), EC 3.1.3.4
   1,2-dihexadecanoyl-sn-glycerol 3-phosphate + H2O → Phosphate + 1,2-Diacyl-sn-glycerol (dihexadecanoyl, n-C16:0)  (periplasm)
   Genes: SbBS512_E1506

179. Phospholipase A1 (phosphatidate, n-C16:0) (periplasm), EC 3.1.1.32
   1,2-dihexadecanoyl-sn-glycerol 3-phosphate + H2O → 2-hexadecanoyl-sn-glycerol 3-phosphate + Hexadecanoate (n-C16:0)  (periplasm)
   Genes: SbBS512_E4288

180. Phospholipase A2 (phosphatidate, n-C16:0) (periplasm), EC 3.1.1.4
   1,2-dihexadecanoyl-sn-glycerol 3-phosphate + H2O → Hexadecanoate (n-C16:0) + 1-hexadecanoyl-sn-glycerol 3-phosphate + H+  (periplasm)
   Genes: SbBS512_E4288

181. Lysophospholipase L1 (2-acylglycerophosphotidate, n-C16:0) (periplasm), EC 3.1.1.5
   1-hexadecanoyl-sn-glycerol 3-phosphate + H2O → Glycerol 3-phosphate + Hexadecanoate (n-C16:0) + H+  (periplasm)
   Genes: SbBS512_E0429

182. Phospholipase A1 (phosphatidylglycerol, n-C16:0) (periplasm)
   Phosphatidylglycerol (dihexadecanoyl, n-C16:0) + H2O → H+ + Hexadecanoate (n-C16:0) + 2-Acyl-sn-glycero-3-phosphoglycerol (n-C16:0)  (periplasm)
   Genes: SbBS512_E4288

183. Phospholipase A2 (phosphatidylglycerol, n-C16:0) (periplasm)
   Phosphatidylglycerol (dihexadecanoyl, n-C16:0) + H2O → H+ + Hexadecanoate (n-C16:0) + 1-Acyl-sn-glycero-3-phosphoglycerol (n-C16:0)  (periplasm)
   Genes: SbBS512_E4288

184. Lysophospholipase L1 (2-acylglycerophosphoglycerol, n-C16:0) (periplasm)
   1-Acyl-sn-glycero-3-phosphoglycerol (n-C16:0) + H2O → Hexadecanoate (n-C16:0) + Glycerophosphoglycerol + H+  (periplasm)
   Genes: SbBS512_E0429

185. cardiolipin synthase (periplasmic, n-C16:1)
   2 Phosphatidylglycerol (dihexadec-9-enoyl, n-C16:1) ⇌ cardiolipin (tetrahexadec-9-enoyl, n-C16:1) + Glycerol  (periplasm)
   Genes: SbBS512_E1418 or SbBS512_E2563

186. cardiolipin hydrolase (periplasm, n-C16:1)
   cardiolipin (tetrahexadec-9-enoyl, n-C16:1) + H2O → 1,2-dihexadec-9-enoyl-sn-glycerol 3-phosphate + Phosphatidylglycerol (dihexadec-9-enoyl, n-C16:1) + H+  (periplasm)

187. Phosphatidate phosphatase (periplasmic, n-C16:1)
   1,2-dihexadec-9-enoyl-sn-glycerol 3-phosphate + H2O → 1,2-Diacyl-sn-glycerol (dihexadec-9-enoyl, n-C16:1) + Phosphate  (periplasm)
   Genes: SbBS512_E1506

188. Phospholipase A1 (phosphatidate, n-C16:1) (periplasm)
   1,2-dihexadec-9-enoyl-sn-glycerol 3-phosphate + H2O → 2-hexadec-9-enoyl-sn-glycerol 3-phosphate + Hexadecenoate (n-C16:1)  (periplasm)
   Genes: SbBS512_E4288

189. Phospholipase A2 (phosphatidate, n-C16:1) (periplasm)
   1,2-dihexadec-9-enoyl-sn-glycerol 3-phosphate + H2O → H+ + Hexadecenoate (n-C16:1) + 1-hexadec-9-enoyl-sn-glycerol 3-phosphate  (periplasm)
   Genes: SbBS512_E4288

190. Lysophospholipase L1 (2-acylglycerophosphotidate, n-C16:1) (periplasm)
   1-hexadec-9-enoyl-sn-glycerol 3-phosphate + H2O → Hexadecenoate (n-C16:1) + Glycerol 3-phosphate + H+  (periplasm)
   Genes: SbBS512_E0429

191. Phospholipase A1 (phosphatidylglycerol, n-C16:1) (periplasm)
   H2O + Phosphatidylglycerol (dihexadec-9-enoyl, n-C16:1) → 2-Acyl-sn-glycero-3-phosphoglycerol (n-C16:1) + H+ + Hexadecenoate (n-C16:1)  (periplasm)
   Genes: SbBS512_E4288

192. Phospholipase A2 (phosphatidylglycerol, n-C16:1) (periplasm)
   Phosphatidylglycerol (dihexadec-9-enoyl, n-C16:1) + H2O → Hexadecenoate (n-C16:1) + 1-Acyl-sn-glycero-3-phosphoglycerol (n-C16:1) + H+  (periplasm)
   Genes: SbBS512_E4288

193. Lysophospholipase L1 (2-acylglycerophosphoglycerol, n-C16:1) (periplasm)
   1-Acyl-sn-glycero-3-phosphoglycerol (n-C16:1) + H2O → Hexadecenoate (n-C16:1) + Glycerophosphoglycerol + H+  (periplasm)
   Genes: SbBS512_E0429

194. cardiolipin synthase (periplasmic, n-C18:0)
   2 Phosphatidylglycerol (dioctadecanoyl, n-C18:0) ⇌ cardiolipin (tetraoctadecanoyl, n-C18:0) + Glycerol  (periplasm)
   Genes: SbBS512_E2563 or SbBS512_E1418

195. cardiolipin hydrolase (periplasm, n-C18:0)
   cardiolipin (tetraoctadecanoyl, n-C18:0) + H2O → Phosphatidylglycerol (dioctadecanoyl, n-C18:0) + H+ + 1,2-dioctadecanoyl-sn-glycerol 3-phosphate  (periplasm)

196. Phosphatidate phosphatase (periplasmic, n-C18:0)
   H2O + 1,2-dioctadecanoyl-sn-glycerol 3-phosphate → 1,2-Diacyl-sn-glycerol (dioctadecanoyl, n-C18:0) + Phosphate  (periplasm)
   Genes: SbBS512_E1506

197. Phospholipase A1 (phosphatidate, n-C18:0) (periplasm), EC 3.1.1.32
   H2O + 1,2-dioctadecanoyl-sn-glycerol 3-phosphate → octadecanoate (n-C18:0) + 2-octadecanoyl-sn-glycerol 3-phosphate  (periplasm)
   Genes: SbBS512_E4288

198. Phospholipase A2 (phosphatidate, n-C18:0) (periplasm), EC 3.1.1.4
   H2O + 1,2-dioctadecanoyl-sn-glycerol 3-phosphate → octadecanoate (n-C18:0) + 1-octadecanoyl-sn-glycerol 3-phosphate + H+  (periplasm)
   Genes: SbBS512_E4288

199. Lysophospholipase L1 (2-acylglycerophosphotidate, n-C18:0) (periplasm), EC 3.1.1.5
   1-octadecanoyl-sn-glycerol 3-phosphate + H2O → octadecanoate (n-C18:0) + Glycerol 3-phosphate + H+  (periplasm)
   Genes: SbBS512_E0429

200. Phospholipase A1 (phosphatidylglycerol, n-C18:0) (periplasm)
   Phosphatidylglycerol (dioctadecanoyl, n-C18:0) + H2O → octadecanoate (n-C18:0) + 2-Acyl-sn-glycero-3-phosphoglycerol (n-C18:0) + H+  (periplasm)
   Genes: SbBS512_E4288

201. Phospholipase A2 (phosphatidylglycerol, n-C18:0) (periplasm)
   Phosphatidylglycerol (dioctadecanoyl, n-C18:0) + H2O → octadecanoate (n-C18:0) + 1-Acyl-sn-glycero-3-phosphoglycerol (n-C18:0) + H+  (periplasm)
   Genes: SbBS512_E4288

202. Lysophospholipase L1 (2-acylglycerophosphoglycerol, n-C18:0) (periplasm)
   1-Acyl-sn-glycero-3-phosphoglycerol (n-C18:0) + H2O → octadecanoate (n-C18:0) + Glycerophosphoglycerol + H+  (periplasm)
   Genes: SbBS512_E0429

203. cardiolipin synthase (periplasmic, n-C18:1)
   2 Phosphatidylglycerol (dioctadec-11-enoyl, n-C18:1) ⇌ Glycerol + cardiolipin (tetraoctadec-11-enoyl, n-C18:1)  (periplasm)
   Genes: SbBS512_E2563 or SbBS512_E1418

204. cardiolipin hydrolase (periplasm, n-C18:1)
   cardiolipin (tetraoctadec-11-enoyl, n-C18:1) + H2O → Phosphatidylglycerol (dioctadec-11-enoyl, n-C18:1) + 1,2-dioctadec-11-enoyl-sn-glycerol 3-phosphate + H+  (periplasm)

205. Phosphatidate phosphatase (periplasmic, n-C18:1)
   1,2-dioctadec-11-enoyl-sn-glycerol 3-phosphate + H2O → Phosphate + 1,2-Diacyl-sn-glycerol (dioctadec-11-enoyl, n-C18:1)  (periplasm)
   Genes: SbBS512_E1506

206. Phospholipase A1 (phosphatidate, n-C18:1) (periplasm)
   1,2-dioctadec-11-enoyl-sn-glycerol 3-phosphate + H2O → octadecenoate (n-C18:1) + 2-octadec-11-enoyl-sn-glycerol 3-phosphate  (periplasm)
   Genes: SbBS512_E4288

207. Phospholipase A2 (phosphatidate, n-C18:1) (periplasm)
   1,2-dioctadec-11-enoyl-sn-glycerol 3-phosphate + H2O → 1-octadec-11-enoyl-sn-glycerol 3-phosphate + octadecenoate (n-C18:1) + H+  (periplasm)
   Genes: SbBS512_E4288

208. Lysophospholipase L1 (2-acylglycerophosphotidate, n-C18:1) (periplasm)
   1-octadec-11-enoyl-sn-glycerol 3-phosphate + H2O → Glycerol 3-phosphate + octadecenoate (n-C18:1) + H+  (periplasm)
   Genes: SbBS512_E0429

209. Phospholipase A1 (phosphatidylglycerol, n-C18:1) (periplasm)
   Phosphatidylglycerol (dioctadec-11-enoyl, n-C18:1) + H2O → 2-Acyl-sn-glycero-3-phosphoglycerol (n-C18:1) + octadecenoate (n-C18:1) + H+  (periplasm)
   Genes: SbBS512_E4288

210. Phospholipase A2 (phosphatidylglycerol, n-C18:1) (periplasm)
   Phosphatidylglycerol (dioctadec-11-enoyl, n-C18:1) + H2O → octadecenoate (n-C18:1) + H+ + 1-Acyl-sn-glycero-3-phosphoglycerol (n-C18:1)  (periplasm)
   Genes: SbBS512_E4288

211. Lysophospholipase L1 (2-acylglycerophosphoglycerol, n-C18:1) (periplasm)
   1-Acyl-sn-glycero-3-phosphoglycerol (n-C18:1) + H2O → Glycerophosphoglycerol + octadecenoate (n-C18:1) + H+  (periplasm)
   Genes: SbBS512_E0429

212. phosphatidylglycerol phosphate phosphatase (periplasm, n-C14:0)
   Phosphatidylglycerophosphate (ditetradecanoyl, n-C14:0) + H2O → Phosphate + Phosphatidylglycerol (ditetradecanoyl, n-C14:0)  (periplasm)
   Genes: SbBS512_E0339 or SbBS512_E1506

213. phosphatidylglycerol phosphate phosphatase (periplasm, n-C14:1)
   Phosphatidylglycerophosphate (ditetradec-7-enoyl, n-C14:1) + H2O → Phosphate + Phosphatidylglycerol (ditetradec-7-enoyl, n-C14:1)  (periplasm)
   Genes: SbBS512_E0339 or SbBS512_E1506

214. phosphatidylglycerol phosphate phosphatase (periplasm, n-C16:0), EC 3.1.3.27
   Phosphatidylglycerophosphate (dihexadecanoyl, n-C16:0) + H2O → Phosphate + Phosphatidylglycerol (dihexadecanoyl, n-C16:0)  (periplasm)
   Genes: SbBS512_E0339 or SbBS512_E1506

215. phosphatidylglycerol phosphate phosphatase (periplasm, n-C16:1), EC 3.1.3.27
   Phosphatidylglycerophosphate (dihexadec-9-enoyl, n-C16:1) + H2O → Phosphate + Phosphatidylglycerol (dihexadec-9-enoyl, n-C16:1)  (periplasm)
   Genes: SbBS512_E0339 or SbBS512_E1506

216. phosphatidylglycerol phosphate phosphatase (periplasm, n-C18:0), EC 3.1.3.27
   Phosphatidylglycerophosphate (dioctadecanoyl, n-C18:0) + H2O → Phosphate + Phosphatidylglycerol (dioctadecanoyl, n-C18:0)  (periplasm)
   Genes: SbBS512_E0339 or SbBS512_E1506

217. phosphatidylglycerol phosphate phosphatase (periplasm, n-C18:1), EC 3.1.3.27
   Phosphatidylglycerophosphate (dioctadec-11-enoyl, n-C18:1) + H2O → Phosphate + Phosphatidylglycerol (dioctadec-11-enoyl, n-C18:1)  (periplasm)
   Genes: SbBS512_E0339 or SbBS512_E1506

218. Phospholipase A1 (phosphatidylethanolamine, n-C12:0) (periplasm)
   phosphatidylethanolamine (didodecanoyl, n-C12:0) + H2O → 2-Acyl-sn-glycero-3-phosphoethanolamine (n-C12:0) + Dodecanoate (n-C12:0) + H+  (periplasm)
   Genes: SbBS512_E4288

219. Phospholipase A1 (phosphatidylethanolamine, n-C14:0) (periplasm)
   phosphatidylethanolamine (ditetradecanoyl, n-C14:0) + H2O → 2-Acyl-sn-glycero-3-phosphoethanolamine (n-C14:0) + tetradecanoate (n-C14:0) + H+  (periplasm)
   Genes: SbBS512_E4288

220. Phospholipase A1 (phosphatidylethanolamine, n-C14:1) (periplasm)
   phosphatidylethanolamine (ditetradec-7-enoyl, n-C14:1) + H2O → 2-Acyl-sn-glycero-3-phosphoethanolamine (n-C14:1) + tetradecenoate (n-C14:1) + H+  (periplasm)
   Genes: SbBS512_E4288

221. Phospholipase A1 (phosphatidylethanolamine, n-C16:0) (periplasm), EC 3.1.1.32
   phosphatidylethanolamine (dihexadecanoyl, n-C16:0) + H2O → Hexadecanoate (n-C16:0) + 2-Acyl-sn-glycero-3-phosphoethanolamine (n-C16:0) + H+  (periplasm)
   Genes: SbBS512_E4288

222. Phospholipase A1 (phosphatidylethanolamine, n-C16:1) (periplasm)
   phosphatidylethanolamine (dihexadec-9enoyl, n-C16:1) + H2O → 2-Acyl-sn-glycero-3-phosphoethanolamine (n-C16:1) + H+ + Hexadecenoate (n-C16:1)  (periplasm)
   Genes: SbBS512_E4288

223. Phospholipase A1 (phosphatidylethanolamine, n-C18:0) (periplasm), EC 3.1.1.32
   phosphatidylethanolamine (dioctadecanoyl, n-C18:0) + H2O → octadecanoate (n-C18:0) + 2-Acyl-sn-glycero-3-phosphoethanolamine (n-C18:0) + H+  (periplasm)
   Genes: SbBS512_E4288

224. Phospholipase A1 (phosphatidylethanolamine, n-C18:1) (periplasm)
   phosphatidylethanolamine (dioctadec-11-enoyl, n-C18:1) + H2O → 2-Acyl-sn-glycero-3-phosphoethanolamine (n-C18:1) + octadecenoate (n-C18:1) + H+  (periplasm)
   Genes: SbBS512_E4288

225. Phospholipase A2 (phosphatidylethanolamine, n-C12:0) (periplasm)
   phosphatidylethanolamine (didodecanoyl, n-C12:0) + H2O → 1-Acyl-sn-glycero-3-phosphoethanolamine (n-C12:0) + Dodecanoate (n-C12:0) + H+  (periplasm)
   Genes: SbBS512_E4288

226. Lysophospholipase L1 (2-acylglycerophosphoethanolamine, n-C12:0) (periplasm)
   1-Acyl-sn-glycero-3-phosphoethanolamine (n-C12:0) + H2O → H+ + Dodecanoate (n-C12:0) + sn-Glycero-3-phosphoethanolamine  (periplasm)
   Genes: SbBS512_E0429

227. Glycerophosphodiester phosphodiesterase (Glycerophosphoethanolamine), EC 3.1.4.2, 3.1.4.46
   sn-Glycero-3-phosphoethanolamine + H2O → Ethanolamine + Glycerol 3-phosphate + H+  (periplasm)
   Genes: SbBS512_E2621

228. Phospholipase A2 (phosphatidylethanolamine, n-C14:0) (periplasm)
   phosphatidylethanolamine (ditetradecanoyl, n-C14:0) + H2O → 1-Acyl-sn-glycero-3-phosphoethanolamine (n-C14:0) + tetradecanoate (n-C14:0) + H+  (periplasm)
   Genes: SbBS512_E4288

229. Lysophospholipase L1 (2-acylglycerophosphoethanolamine, n-C14:0) (periplasm)
   1-Acyl-sn-glycero-3-phosphoethanolamine (n-C14:0) + H2O → sn-Glycero-3-phosphoethanolamine + tetradecanoate (n-C14:0) + H+  (periplasm)
   Genes: SbBS512_E0429

230. Phospholipase A2 (phosphatidylethanolamine, n-C14:1) (periplasm)
   phosphatidylethanolamine (ditetradec-7-enoyl, n-C14:1) + H2O → 1-Acyl-sn-glycero-3-phosphoethanolamine (n-C14:1) + tetradecenoate (n-C14:1) + H+  (periplasm)
   Genes: SbBS512_E4288

231. Lysophospholipase L1 (2-acylglycerophosphoethanolamine, n-C14:1) (periplasm)
   1-Acyl-sn-glycero-3-phosphoethanolamine (n-C14:1) + H2O → tetradecenoate (n-C14:1) + sn-Glycero-3-phosphoethanolamine + H+  (periplasm)
   Genes: SbBS512_E0429

232. Phospholipase A2 (phosphatidylethanolamine, n-C16:0) (periplasm)
   phosphatidylethanolamine (dihexadecanoyl, n-C16:0) + H2O → 1-Acyl-sn-glycero-3-phosphoethanolamine (n-C16:0) + Hexadecanoate (n-C16:0) + H+  (periplasm)
   Genes: SbBS512_E4288

233. Lysophospholipase L1 (2-acylglycerophosphoethanolamine, n-C16:0) (periplasm)
   1-Acyl-sn-glycero-3-phosphoethanolamine (n-C16:0) + H2O → Hexadecanoate (n-C16:0) + sn-Glycero-3-phosphoethanolamine + H+  (periplasm)
   Genes: SbBS512_E0429

234. Phospholipase A2 (phosphatidylethanolamine, n-C16:1) (periplasm)
   phosphatidylethanolamine (dihexadec-9enoyl, n-C16:1) + H2O → 1-Acyl-sn-glycero-3-phosphoethanolamine (n-C16:1) + H+ + Hexadecenoate (n-C16:1)  (periplasm)
   Genes: SbBS512_E4288

235. Lysophospholipase L1 (2-acylglycerophosphoethanolamine, n-C16:1) (periplasm)
   1-Acyl-sn-glycero-3-phosphoethanolamine (n-C16:1) + H2O → sn-Glycero-3-phosphoethanolamine + Hexadecenoate (n-C16:1) + H+  (periplasm)
   Genes: SbBS512_E0429

236. Phospholipase A2 (phosphatidylethanolamine, n-C18:0) (periplasm)
   phosphatidylethanolamine (dioctadecanoyl, n-C18:0) + H2O → octadecanoate (n-C18:0) + H+ + 1-Acyl-sn-glycero-3-phosphoethanolamine (n-C18:0)  (periplasm)
   Genes: SbBS512_E4288

237. Lysophospholipase L1 (2-acylglycerophosphoethanolamine, n-C18:0) (periplasm)
   H2O + 1-Acyl-sn-glycero-3-phosphoethanolamine (n-C18:0) → octadecanoate (n-C18:0) + H+ + sn-Glycero-3-phosphoethanolamine  (periplasm)
   Genes: SbBS512_E0429

238. Phospholipase A2 (phosphatidylethanolamine, n-C18:1) (periplasm)
   phosphatidylethanolamine (dioctadec-11-enoyl, n-C18:1) + H2O → 1-Acyl-sn-glycero-3-phosphoethanolamine (n-C18:1) + octadecenoate (n-C18:1) + H+  (periplasm)
   Genes: SbBS512_E4288

239. Lysophospholipase L1 (2-acylglycerophosphoethanolamine, n-C18:1) (periplasm)
   1-Acyl-sn-glycero-3-phosphoethanolamine (n-C18:1) + H2O → sn-Glycero-3-phosphoethanolamine + octadecenoate (n-C18:1) + H+  (periplasm)
   Genes: SbBS512_E0429

Subsystem: Glycerophospholipid Metabolism